L-tryptophan biosynthesis in Lactiplantibacillus plantarum WCFS1
Subsystem of LPL_RA10 (Devlin-Moyer/macaw), a genome-scale metabolic model of Lactiplantibacillus plantarum WCFS1. It holds 5 reactions and 5 genes.

1. anthranilate phosphoribosyltransferase;anthranilate phosphoribosyl transferase (PRTRANS-RXN), EC 2.4.2.18
   N-(5-phosphoribosyl)-anthranilate + diphosphate <-> anthranilate + 5-phospho-alpha-D-ribose 1-diphosphate  (system)
   Genes: lp_1654

2. anthranilate synthase (ANTHRANSYN-RXN), EC 4.1.3.27
   chorismate + L-glutamine <-> anthranilate + L-glutamate + H+ + pyruvate  (system)
   Genes: lp_1652 or lp_1654

3. indole-3-glycerol phosphate synthase (IGPSYN-RXN), EC 4.1.1.48
   1-(o-carboxyphenylamino)-1'-deoxyribulose 5'-phosphate + H+ -> CO2 + (1S,2R)-1-C-(indol-3-yl)glycerol 3-phosphate + H2O  (system)
   Genes: lp_1655

4. ;indole-3-glycerol phosphate lyase;indoleglycerol phosphate aldolase;Indole-3-glycerol phosphate lyase (RXN0-2381), EC 4.1.2.8
   (1S,2R)-1-C-(indol-3-yl)glycerol 3-phosphate <-> D-glyceraldehyde 3-phosphate + indole  (system)
   Genes: lp_1658

5. tryptophan synthase;tryptophan synthase beta subunit dimer (RXN0-2382), EC 4.2.1.122
   indole + L-serine -> L-tryptophan + H2O  (system)
   Genes: lp_1657

Genes: lp_1657, lp_1654, lp_1655, lp_1658, lp_1652